Clostridium_acetobutylicum_EA_2018_SEED_model (marcelo-nd/bacarena_DF): Tyrosine metabolism
Organism: Clostridium acetobutylicum EA 2018
3 reactions and 5 genes.
The model file names no subsystems; reactions are grouped by the subsystem or pathway that their identifiers have in BiGG, VMH, KEGG or MetaCyc, so a group may be only a fragment of its pathway.

reaction | equation | compartment | EC | gene rule | PMID
S-Adenosyl-L-methionine:tyramine N-methyltransferase | S-Adenosyl-L-methionine + Tyramine ⇌ S-Adenosyl-homocysteine + H+ + N-Methyltyramine | cytosol_0 | 2.1.1.27 | fig|863638.3.peg.612 | -
5-Oxopent-3-ene-1,2,5-tricarboxylate carboxy-lyase | H+ + 5-Carboxy-2-oxohept-3-enedioate → CO2 + 2-Hydroxyhepta-2,4-dienedioate | cytosol_0 | 4.1.1.68 | fig|863638.3.peg.3698 | -
3,4-Dihydroxyphenylethyleneglycol:NAD+ oxidoreductase | NAD + 3,4-Dihydroxyphenylethyleneglycol ⇌ NADH + H+ + 3,4-Dihydroxymandelaldehyde | cytosol_0 | 1.1.1.1 | fig|863638.3.peg.3951 or fig|863638.3.peg.3845 or fig|863638.3.peg.3819 | -

Genes: fig|863638.3.peg.612, fig|863638.3.peg.3698, fig|863638.3.peg.3951, fig|863638.3.peg.3845, fig|863638.3.peg.3819